A KEGG organism pathway
Organism: Sulfitobacter alexandrii (Prokaryotes > Bacteria > Alphaproteobacteria > Sulfitobacter) (part 2 of 9)
Derived from the reference map by orthology, which does not show that the pathway is active here.

[Reaction sequence 6]
1. 5-Phospho-alpha-D-ribose 1-diphosphate + L-Glutamine <=> 5-Phosphoribosylamine. 5-Phosphoribosylamine + Diphosphate + L-Glutamate <=> L-Glutamine + 5-Phospho-alpha-D-ribose 1-diphosphate + H2O (R01072, EC 2.4.2.14). Catalysed by amidophosphoribosyltransferase: BOO69_11095.
2. 5-Phosphoribosylamine <=> 5'-Phosphoribosylglycinamide. ATP + 5-Phosphoribosylamine + Glycine <=> ADP + Orthophosphate + 5'-Phosphoribosylglycinamide (R04144, EC 6.3.4.13). Catalysed by phosphoribosylamine---glycine ligase: BOO69_05875.
3. 5'-Phosphoribosylglycinamide <=> 5'-Phosphoribosyl-N-formylglycinamide. 10-Formyltetrahydrofolate + 5'-Phosphoribosylglycinamide <=> Tetrahydrofolate + 5'-Phosphoribosyl-N-formylglycinamide (R04325, EC 2.1.2.2). Catalysed by phosphoribosylglycinamide formyltransferase 1: BOO69_07410.
4. 5'-Phosphoribosyl-N-formylglycinamide <=> 2-(Formamido)-N1-(5'-phosphoribosyl)acetamidine. ATP + 5'-Phosphoribosyl-N-formylglycinamide + L-Glutamine + H2O <=> ADP + Orthophosphate + 2-(Formamido)-N1-(5'-phosphoribosyl)acetamidine + L-Glutamate (R04463, EC 6.3.5.3). Catalysed by phosphoribosylformylglycinamidine synthase subunit PurS: BOO69_07485; phosphoribosylformylglycinamidine synthase subunit PurQ / glutaminase: BOO69_07495; phosphoribosylformylglycinamidine synthase subunit PurL: BOO69_06810.
5. 2-(Formamido)-N1-(5'-phosphoribosyl)acetamidine <=> Aminoimidazole ribotide. ATP + 2-(Formamido)-N1-(5'-phosphoribosyl)acetamidine <=> ADP + Orthophosphate + Aminoimidazole ribotide (R04208, EC 6.3.3.1). Catalysed by phosphoribosylformylglycinamidine cyclo-ligase: BOO69_07405.
6. Aminoimidazole ribotide <=> 5-Carboxyamino-1-(5-phospho-D-ribosyl)imidazole. ATP + Aminoimidazole ribotide + HCO3- <=> ADP + Orthophosphate + 5-Carboxyamino-1-(5-phospho-D-ribosyl)imidazole (R07404, EC 6.3.4.18). Catalysed by 5-(carboxyamino)imidazole ribonucleotide synthase: BOO69_04055.
7. 5-Carboxyamino-1-(5-phospho-D-ribosyl)imidazole <=> 1-(5-Phospho-D-ribosyl)-5-amino-4-imidazolecarboxylate (R07405, EC 5.4.99.18). Catalysed by 5-(carboxyamino)imidazole ribonucleotide mutase: BOO69_04060.
8. 1-(5-Phospho-D-ribosyl)-5-amino-4-imidazolecarboxylate <=> 1-(5'-Phosphoribosyl)-5-amino-4-(N-succinocarboxamide)-imidazole. ATP + 1-(5-Phospho-D-ribosyl)-5-amino-4-imidazolecarboxylate + L-Aspartate <=> ADP + Orthophosphate + 1-(5'-Phosphoribosyl)-5-amino-4-(N-succinocarboxamide)-imidazole (R04591, EC 6.3.2.6). Catalysed by phosphoribosylaminoimidazole-succinocarboxamide synthase: BOO69_07480.
9. 1-(5'-Phosphoribosyl)-5-amino-4-(N-succinocarboxamide)-imidazole <=> 1-(5'-Phosphoribosyl)-5-amino-4-imidazolecarboxamide. 1-(5'-Phosphoribosyl)-5-amino-4-(N-succinocarboxamide)-imidazole <=> Fumarate + 1-(5'-Phosphoribosyl)-5-amino-4-imidazolecarboxamide (R04559, EC 4.3.2.2). Catalysed by adenylosuccinate lyase: BOO69_11440.
10. 1-(5'-Phosphoribosyl)-5-amino-4-imidazolecarboxamide <=> 1-(5'-Phosphoribosyl)-5-formamido-4-imidazolecarboxamide. 10-Formyltetrahydrofolate + 1-(5'-Phosphoribosyl)-5-amino-4-imidazolecarboxamide <=> Tetrahydrofolate + 1-(5'-Phosphoribosyl)-5-formamido-4-imidazolecarboxamide (R04560, EC 2.1.2.3). Catalysed by phosphoribosylaminoimidazolecarboxamide formyltransferase / IMP cyclohydrolase: BOO69_16420.
11. 1-(5'-Phosphoribosyl)-5-formamido-4-imidazolecarboxamide <=> IMP. IMP + H2O <=> 1-(5'-Phosphoribosyl)-5-formamido-4-imidazolecarboxamide (R01127, EC 3.5.4.10). Catalysed by phosphoribosylaminoimidazolecarboxamide formyltransferase / IMP cyclohydrolase: BOO69_16420.

[Reaction sequence 7]
1. Uroporphyrinogen III <=> Precorrin 2. 2 S-Adenosyl-L-methionine + Uroporphyrinogen III <=> 2 S-Adenosyl-L-homocysteine + Precorrin 2 (R03194, EC 2.1.1.107). Catalysed by uroporphyrin-III C-methyltransferase / precorrin-2 dehydrogenase / sirohydrochlorin ferrochelatase: BOO69_07040; uroporphyrin-III C-methyltransferase: BOO69_17170.
2. Precorrin 2 <=> Precorrin 3A. S-Adenosyl-L-methionine + Precorrin 2 <=> S-Adenosyl-L-homocysteine + Precorrin 3A + H+ (R03948, EC 2.1.1.130). Catalysed by precorrin-2/cobalt-factor-2 C20-methyltransferase: BOO69_17205.
3. Precorrin 3A <=> Precorrin 3B. Precorrin 3A + Oxygen + NADH + H+ <=> Precorrin 3B + NAD+ + H2O (R05217, EC 1.14.13.83). Catalysed by precorrin-3B synthase: BOO69_17215.
4. Precorrin 3B <=> Precorrin 4. S-Adenosyl-L-methionine + Precorrin 3B <=> S-Adenosyl-L-homocysteine + Precorrin 4 (R05180, EC 2.1.1.131). Catalysed by precorrin-3B C17-methyltransferase / cobalt-factor III methyltransferase: BOO69_17200.
5. Precorrin 4 <=> Precorrin 5. S-Adenosyl-L-methionine + Precorrin 4 <=> S-Adenosyl-L-homocysteine + Precorrin 5 (R05181, EC 2.1.1.133). Catalysed by precorrin-4/cobalt-precorrin-4 C11-methyltransferase: BOO69_17180.
6. Precorrin 5 <=> Precorrin 6X. Precorrin 6X + Acetate + S-Adenosyl-L-homocysteine <=> Precorrin 5 + S-Adenosyl-L-methionine + H2O (R05219, EC 2.1.1.152). Catalysed by precorrin-6A synthase: BOO69_17160.
7. Precorrin 6X <=> Precorrin 6Y. Precorrin 6Y + NADP+ <=> Precorrin 6X + NADPH + H+ (R05150, EC 1.3.1.54). Catalysed by precorrin-6A/cobalt-precorrin-6A reductase: BOO69_10290, BOO69_17195.
8. Precorrin 6Y <=> Precorrin 8X. 2 S-Adenosyl-L-methionine + Precorrin 6Y <=> 2 S-Adenosyl-L-homocysteine + Precorrin 8X + CO2 (R05149, EC 2.1.1.132). Catalysed by precorrin-6B C5,15-methyltransferase / cobalt-precorrin-6B C5,C15-methyltransferase: BOO69_17190.
9. Precorrin 8X <=> Hydrogenobyrinate (R05177, EC 5.4.99.61). Catalysed by precorrin-8X/cobalt-precorrin-8 methylmutase: cobH (BOO69_17210).
10. Hydrogenobyrinate <=> Hydrogenobyrinate a,c diamide. Hydrogenobyrinate + 2 L-Glutamine + 2 ATP + 2 H2O <=> Hydrogenobyrinate a,c diamide + 2 Orthophosphate + 2 L-Glutamate + 2 ADP (R05224, EC 6.3.5.9). Catalysed by cobyrinic acid a,c-diamide synthase: BOO69_17175.
11. Hydrogenobyrinate a,c diamide <=> Cob(II)yrinate a,c diamide. Hydrogenobyrinate a,c diamide + Cobalt ion + ATP + H2O <=> Cob(II)yrinate a,c diamide + Orthophosphate + ADP + H+ (R05227, EC 6.6.1.2). Catalysed by cobaltochelatase CobN: BOO69_17220; cobaltochelatase CobS: BOO69_06320; cobaltochelatase CobT: BOO69_06300.

[Reaction sequence 8]
1. L-Aspartate <=> 4-Phospho-L-aspartate. ATP + L-Aspartate <=> ADP + 4-Phospho-L-aspartate (R00480, EC 2.7.2.4). Catalysed by aspartate kinase: BOO69_12710, BOO69_14425.
2. 4-Phospho-L-aspartate <=> L-Aspartate 4-semialdehyde. L-Aspartate 4-semialdehyde + Orthophosphate + NADP+ <=> 4-Phospho-L-aspartate + NADPH + H+ (R02291, EC 1.2.1.11). Catalysed by aspartate-semialdehyde dehydrogenase: BOO69_16850.
3. L-Aspartate 4-semialdehyde <=> (2S,4S)-4-Hydroxy-2,3,4,5-tetrahydrodipicolinate. L-Aspartate 4-semialdehyde + Pyruvate <=> (2S,4S)-4-Hydroxy-2,3,4,5-tetrahydrodipicolinate + H2O (R10147, EC 4.3.3.7). Catalysed by 4-hydroxy-tetrahydrodipicolinate synthase: BOO69_01220, BOO69_20320.
4. (2S,4S)-4-Hydroxy-2,3,4,5-tetrahydrodipicolinate <=> 2,3,4,5-Tetrahydrodipicolinate. 2,3,4,5-Tetrahydrodipicolinate + NAD+ + H2O <=> (2S,4S)-4-Hydroxy-2,3,4,5-tetrahydrodipicolinate + NADH + H+ (R04198, EC 1.17.1.8). Catalysed by 4-hydroxy-tetrahydrodipicolinate reductase: BOO69_16450. Alternatively: 2,3,4,5-Tetrahydrodipicolinate + NADP+ + H2O <=> (2S,4S)-4-Hydroxy-2,3,4,5-tetrahydrodipicolinate + NADPH + H+ (R04199, EC 1.17.1.8). Catalysed by 4-hydroxy-tetrahydrodipicolinate reductase: BOO69_16450.
5. 2,3,4,5-Tetrahydrodipicolinate <=> N-Succinyl-2-L-amino-6-oxoheptanedioate. Succinyl-CoA + 2,3,4,5-Tetrahydrodipicolinate + H2O <=> CoA + N-Succinyl-2-L-amino-6-oxoheptanedioate (R04365, EC 2.3.1.117). Catalysed by 2,3,4,5-tetrahydropyridine-2,6-dicarboxylate N-succinyltransferase: BOO69_17485.
6. N-Succinyl-2-L-amino-6-oxoheptanedioate <=> N-Succinyl-LL-2,6-diaminoheptanedioate. N-Succinyl-LL-2,6-diaminoheptanedioate + 2-Oxoglutarate <=> N-Succinyl-2-L-amino-6-oxoheptanedioate + L-Glutamate (R04475, EC 2.6.1.17). Catalysed by acetylornithine/N-succinyldiaminopimelate aminotransferase: BOO69_03625.
7. N-Succinyl-LL-2,6-diaminoheptanedioate <=> LL-2,6-Diaminoheptanedioate. N-Succinyl-LL-2,6-diaminoheptanedioate + H2O <=> Succinate + LL-2,6-Diaminoheptanedioate (R02734, EC 3.5.1.18). Catalysed by succinyl-diaminopimelate desuccinylase: BOO69_00050, BOO69_17455.
8. LL-2,6-Diaminoheptanedioate <=> meso-2,6-Diaminoheptanedioate (R02735, EC 5.1.1.7). Catalysed by diaminopimelate epimerase: BOO69_00600.
9. meso-2,6-Diaminoheptanedioate <=> L-Lysine. meso-2,6-Diaminoheptanedioate <=> L-Lysine + CO2 (R00451, EC 4.1.1.20). Catalysed by diaminopimelate decarboxylase: BOO69_13825.

[Reaction sequence 9]
1. D-Glyceraldehyde 3-phosphate + Pyruvate <=> 1-Deoxy-D-xylulose 5-phosphate. Pyruvate + D-Glyceraldehyde 3-phosphate <=> 1-Deoxy-D-xylulose 5-phosphate + CO2 (R05636, EC 2.2.1.7). Catalysed by 1-deoxy-D-xylulose-5-phosphate synthase: BOO69_00485, BOO69_19365.
2. 1-Deoxy-D-xylulose 5-phosphate <=> 2-C-Methyl-D-erythritol 4-phosphate. 2-C-Methyl-D-erythritol 4-phosphate + NADP+ <=> 1-Deoxy-D-xylulose 5-phosphate + NADPH + H+ (R05688, EC 1.1.1.267). Catalysed by 1-deoxy-D-xylulose-5-phosphate reductoisomerase: BOO69_09240.
3. 2-C-Methyl-D-erythritol 4-phosphate <=> 4-(Cytidine 5'-diphospho)-2-C-methyl-D-erythritol. 2-C-Methyl-D-erythritol 4-phosphate + CTP <=> 4-(Cytidine 5'-diphospho)-2-C-methyl-D-erythritol + Diphosphate (R05633, EC 2.7.7.60). Catalysed by 2-C-methyl-D-erythritol 4-phosphate cytidylyltransferase / 2-C-methyl-D-erythritol 2,4-cyclodiphosphate synthase: BOO69_07720.
4. 4-(Cytidine 5'-diphospho)-2-C-methyl-D-erythritol <=> 2-Phospho-4-(cytidine 5'-diphospho)-2-C-methyl-D-erythritol. 4-(Cytidine 5'-diphospho)-2-C-methyl-D-erythritol + ATP <=> 2-Phospho-4-(cytidine 5'-diphospho)-2-C-methyl-D-erythritol + ADP (R05634, EC 2.7.1.148). Catalysed by 4-diphosphocytidyl-2-C-methyl-D-erythritol kinase: BOO69_03795.
5. 2-Phospho-4-(cytidine 5'-diphospho)-2-C-methyl-D-erythritol <=> 2-C-Methyl-D-erythritol 2,4-cyclodiphosphate. 2-Phospho-4-(cytidine 5'-diphospho)-2-C-methyl-D-erythritol <=> 2-C-Methyl-D-erythritol 2,4-cyclodiphosphate + CMP (R05637, EC 4.6.1.12). Catalysed by 2-C-methyl-D-erythritol 4-phosphate cytidylyltransferase / 2-C-methyl-D-erythritol 2,4-cyclodiphosphate synthase: BOO69_07720.
6. 2-C-Methyl-D-erythritol 2,4-cyclodiphosphate <=> 1-Hydroxy-2-methyl-2-butenyl 4-diphosphate. 2-C-Methyl-D-erythritol 2,4-cyclodiphosphate + 2 Reduced ferredoxin <=> 1-Hydroxy-2-methyl-2-butenyl 4-diphosphate + H2O + 2 Oxidized ferredoxin (R08689, EC 1.17.7.1). Catalysed by (E)-4-hydroxy-3-methylbut-2-enyl-diphosphate synthase: BOO69_09840. Alternatively: 1-Hydroxy-2-methyl-2-butenyl 4-diphosphate + H2O + Oxidized flavodoxin <=> 2-C-Methyl-D-erythritol 2,4-cyclodiphosphate + Reduced flavodoxin (R10859, EC 1.17.7.3). Catalysed by (E)-4-hydroxy-3-methylbut-2-enyl-diphosphate synthase: BOO69_09840.
7. 1-Hydroxy-2-methyl-2-butenyl 4-diphosphate <=> Isopentenyl diphosphate. 1-Hydroxy-2-methyl-2-butenyl 4-diphosphate + 2 Reduced ferredoxin + 2 H+ <=> Isopentenyl diphosphate + 2 Oxidized ferredoxin + H2O (R05884, EC 1.17.7.4). Catalysed by 4-hydroxy-3-methylbut-2-en-1-yl diphosphate reductase: BOO69_01640.
8. Isopentenyl diphosphate <=> Dimethylallyl diphosphate (R01123, EC 5.3.3.2). Catalysed by isopentenyl-diphosphate Delta-isomerase: BOO69_19360.

[Reaction sequence 10 (genes listed for only part of it)]
1. L-Lysine <=> 5-Aminopentanamide. L-Lysine + Oxygen <=> 5-Aminopentanamide + CO2 + H2O (R00449, EC 1.13.12.2). Catalysed by lysine 2-monooxygenase: BOO69_20305.
2. 5-Aminopentanamide <=> 5-Aminopentanoate. 5-Aminopentanamide + H2O <=> 5-Aminopentanoate + Ammonia (R02273, EC 3.5.1.30). Catalysed by 5-aminopentanamidase: BOO69_20310.
3. 5-Aminopentanoate <=> 5-Oxopentanoate. 5-Aminopentanoate + 2-Oxoglutarate <=> 5-Oxopentanoate + L-Glutamate (R02274, EC 2.6.1.48). Catalysed by 4-aminobutyrate aminotransferase / (S)-3-amino-2-methylpropionate transaminase / 5-aminovalerate transaminase: BOO69_00115.
4. 5-Oxopentanoate <=> Glutarate. 5-Oxopentanoate + NAD+ + H2O <=> Glutarate + NADH + H+ (R02401, EC 1.2.1.20). Catalysed by succinate-semialdehyde dehydrogenase / glutarate-semialdehyde dehydrogenase: gabD (BOO69_00910), BOO69_02855, BOO69_04530, BOO69_13325, BOO69_22520.
5. Glutarate + 2-Oxoglutarate <=> (S)-2-Hydroxyglutarate + Succinate. Reaction R12216. No gene is listed for this step.
6. (S)-2-Hydroxyglutarate <=> 2-Oxoglutarate. Reaction R12217. No gene is listed for this step.
7. From the product of step 4: Glutarate <=> Glutaryl-CoA. Glutarate + Succinyl-CoA <=> Glutaryl-CoA + Succinate (R13035, EC 2.8.3.-). Catalysed by glutaryl-CoA transferase: BOO69_16780.
8. Glutaryl-CoA <=> Crotonoyl-CoA. Glutaryl-CoA + Electron-transferring flavoprotein <=> Crotonoyl-CoA + Reduced electron-transferring flavoprotein + CO2 (R02488, EC 1.3.8.6). Catalysed by glutaryl-CoA dehydrogenase: BOO69_04455.
9. Crotonoyl-CoA <=> (S)-3-Hydroxybutanoyl-CoA. Reaction R03026 (BOO69_00015, BOO69_02385, BOO69_20725, BOO69_04340, BOO69_15080), as in step 26 of reaction sequence 2.
10. (S)-3-Hydroxybutanoyl-CoA <=> Acetoacetyl-CoA. Reaction R01975 (BOO69_04340, BOO69_15080, BOO69_03245, BOO69_14740, BOO69_22525), as in step 27 of reaction sequence 2.
11. Acetoacetyl-CoA <=> Acetyl-CoA. Reaction R00238 (BOO69_02375, BOO69_03155, BOO69_04350, BOO69_15075, BOO69_15785, BOO69_16590, BOO69_17580), as in step 28 of reaction sequence 2.

[Reaction sequence 11]
1. Oxaloacetate <=> Phosphoenolpyruvate. ATP + Oxaloacetate <=> ADP + Phosphoenolpyruvate + CO2 (R00341, EC 4.1.1.49). Catalysed by phosphoenolpyruvate carboxykinase (ATP): BOO69_01750.
2. Phosphoenolpyruvate <=> 2-Phospho-D-glycerate. 2-Phospho-D-glycerate <=> Phosphoenolpyruvate + H2O (R00658, EC 4.2.1.11). Catalysed by enolase 1/2/3: BOO69_10125.
3. 2-Phospho-D-glycerate <=> 3-Phospho-D-glycerate (R01518, EC 5.4.2.11, 5.4.2.12). Catalysed by 2,3-bisphosphoglycerate-independent phosphoglycerate mutase: BOO69_17010; 2,3-bisphosphoglycerate-dependent phosphoglycerate mutase: BOO69_03125.
4. 3-Phospho-D-glycerate <=> 3-Phospho-D-glyceroyl phosphate. ATP + 3-Phospho-D-glycerate <=> ADP + 3-Phospho-D-glyceroyl phosphate (R01512, EC 2.7.2.3). Catalysed by phosphoglycerate kinase: BOO69_10540.
5. 3-Phospho-D-glyceroyl phosphate <=> D-Glyceraldehyde 3-phosphate. D-Glyceraldehyde 3-phosphate + Orthophosphate + NAD+ <=> 3-Phospho-D-glyceroyl phosphate + NADH + H+ (R01061, EC 1.2.1.12). Catalysed by glyceraldehyde 3-phosphate dehydrogenase (phosphorylating): BOO69_06935, BOO69_10415, BOO69_13860.
6. D-Glyceraldehyde 3-phosphate <=> Glycerone phosphate (R01015, EC 5.3.1.1). Catalysed by triosephosphate isomerase (TIM): BOO69_07080.
7. Glycerone phosphate + D-Glyceraldehyde 3-phosphate <=> D-Fructose 1,6-bisphosphate. D-Fructose 1,6-bisphosphate <=> Glycerone phosphate + D-Glyceraldehyde 3-phosphate (R01068, EC 4.1.2.13). Catalysed by fructose-bisphosphate aldolase, class I: BOO69_07540.
8. D-Fructose 1,6-bisphosphate <=> D-Fructose 6-phosphate. D-Fructose 1,6-bisphosphate + H2O <=> D-Fructose 6-phosphate + Orthophosphate (R00762, EC 3.1.3.11). Catalysed by fructose-1,6-bisphosphatase II / sedoheptulose-1,7-bisphosphatase: BOO69_05750.

[Reaction sequence 12 (genes listed for only part of it)]
1. L-Aspartate <=> 4-Phospho-L-aspartate. Reaction R00480 (BOO69_12710, BOO69_14425), as in step 1 of reaction sequence 8.
2. 4-Phospho-L-aspartate <=> L-Aspartate 4-semialdehyde. Reaction R02291 (BOO69_16850), as in step 2 of reaction sequence 8.
3. L-Aspartate 4-semialdehyde <=> L-Homoserine. L-Homoserine + NAD+ <=> L-Aspartate 4-semialdehyde + NADH + H+ (R01773, EC 1.1.1.3). Catalysed by homoserine dehydrogenase: BOO69_05765. Alternatively: L-Homoserine + NADP+ <=> L-Aspartate 4-semialdehyde + NADPH + H+ (R01775, EC 1.1.1.3). Catalysed by homoserine dehydrogenase: BOO69_05765.
4. L-Homoserine <=> O-Succinyl-L-homoserine. Succinyl-CoA + L-Homoserine <=> CoA + O-Succinyl-L-homoserine (R01777, EC 2.3.1.46). Catalysed by homoserine O-succinyltransferase/O-acetyltransferase: BOO69_07625.
5. O-Succinyl-L-homoserine <=> L-Cystathionine. O-Succinyl-L-homoserine + L-Cysteine <=> L-Cystathionine + Succinate (R03260, EC 2.5.1.48). Catalysed by cystathionine gamma-synthase: BOO69_11430.
6. From the product of step 3: L-Homoserine <=> O-Phospho-L-homoserine. Reaction R01771. No gene is listed for this step.
7. O-Phospho-L-homoserine <=> L-Cystathionine. Reaction R13363. No gene is listed for this step.
8. L-Cystathionine <=> L-Homocysteine. L-Cystathionine + H2O <=> L-Homocysteine + Ammonia + Pyruvate (R01286, EC 4.4.1.13). Catalysed by cysteine-S-conjugate beta-lyase: BOO69_01585.
9. L-Homocysteine <=> L-Methionine. 5-Methyltetrahydrofolate + L-Homocysteine <=> Tetrahydrofolate + L-Methionine (R00946, EC 2.1.1.13). Catalysed by 5-methyltetrahydrofolate--homocysteine methyltransferase: BOO69_07465, BOO69_08775.

[Reaction sequence 13]
1. Phosphoenolpyruvate + D-Erythrose 4-phosphate <=> 2-Dehydro-3-deoxy-D-arabino-heptonate 7-phosphate. Phosphoenolpyruvate + D-Erythrose 4-phosphate + H2O <=> 2-Dehydro-3-deoxy-D-arabino-heptonate 7-phosphate + Orthophosphate (R01826, EC 2.5.1.54). Catalysed by 3-deoxy-7-phosphoheptulonate synthase: BOO69_08560.
2. 2-Dehydro-3-deoxy-D-arabino-heptonate 7-phosphate <=> 3-Dehydroquinate. 2-Dehydro-3-deoxy-D-arabino-heptonate 7-phosphate <=> 3-Dehydroquinate + Orthophosphate (R03083, EC 4.2.3.4). Catalysed by 3-dehydroquinate synthase: BOO69_09310.
3. 3-Dehydroquinate <=> 3-Dehydroshikimate. 3-Dehydroquinate <=> 3-Dehydroshikimate + H2O (R03084, EC 4.2.1.10). Catalysed by 3-dehydroquinate dehydratase II: BOO69_08620.
4. 3-Dehydroshikimate <=> Shikimate. Shikimate + NADP+ <=> 3-Dehydroshikimate + NADPH + H+ (R02413, EC 1.1.1.25). Catalysed by shikimate dehydrogenase: BOO69_17980.
5. Shikimate <=> Shikimate 3-phosphate. ATP + Shikimate <=> ADP + Shikimate 3-phosphate (R02412, EC 2.7.1.71). Catalysed by shikimate kinase: BOO69_09315.
6. Shikimate 3-phosphate <=> 5-O-(1-Carboxyvinyl)-3-phosphoshikimate. Phosphoenolpyruvate + Shikimate 3-phosphate <=> Orthophosphate + 5-O-(1-Carboxyvinyl)-3-phosphoshikimate (R03460, EC 2.5.1.19). Catalysed by 3-phosphoshikimate 1-carboxyvinyltransferase: BOO69_04610.
7. 5-O-(1-Carboxyvinyl)-3-phosphoshikimate <=> Chorismate. 5-O-(1-Carboxyvinyl)-3-phosphoshikimate <=> Chorismate + Orthophosphate (R01714, EC 4.2.3.5). Catalysed by chorismate synthase: BOO69_00545.

[Reaction sequence 14 (genes listed for only part of it)]
1. trans-Cinnamate <=> cis-3-(3-Carboxyethenyl)-3,5-cyclohexadiene-1,2-diol. trans-Cinnamate + Oxygen + NADH + H+ <=> cis-3-(3-Carboxyethenyl)-3,5-cyclohexadiene-1,2-diol + NAD+ (R06783, EC 1.14.12.19). Catalysed by 3-phenylpropionate/trans-cinnamate dioxygenase ferredoxin reductase component: BOO69_01085.
2. cis-3-(3-Carboxyethenyl)-3,5-cyclohexadiene-1,2-diol <=> trans-2,3-Dihydroxycinnamate. Reaction R06785. No gene is listed for this step.
3. From the substrate of step 1: trans-Cinnamate <=> trans-3-Hydroxycinnamate. Reaction R06781. No gene is listed for this step.
4. trans-3-Hydroxycinnamate <=> trans-2,3-Dihydroxycinnamate. trans-3-Hydroxycinnamate + Oxygen + NADH + H+ <=> trans-2,3-Dihydroxycinnamate + H2O + NAD+ (R06787, EC 1.14.13.127). Catalysed by 3-(3-hydroxy-phenyl)propionate hydroxylase: BOO69_03345.
5. trans-2,3-Dihydroxycinnamate <=> 2-Hydroxy-6-ketononatrienedioate. trans-2,3-Dihydroxycinnamate + Oxygen <=> 2-Hydroxy-6-ketononatrienedioate (R06788, EC 1.13.11.16). Catalysed by 2,3-dihydroxyphenylpropionate 1,2-dioxygenase: BOO69_22190.
6. 2-Hydroxy-6-ketononatrienedioate <=> 2-Hydroxy-2,4-pentadienoate. 2-Hydroxy-6-ketononatrienedioate + H2O <=> 2-Hydroxy-2,4-pentadienoate + Fumarate (R06789, EC 3.7.1.14). Catalysed by 2-hydroxy-6-oxonona-2,4-dienedioate hydrolase: BOO69_22180.
7. 2-Hydroxy-2,4-pentadienoate <=> 4-Hydroxy-2-oxopentanoate. 2-Hydroxy-2,4-pentadienoate + H2O <=> 4-Hydroxy-2-oxopentanoate (R02601, EC 4.2.1.80). Catalysed by 2-keto-4-pentenoate hydratase: BOO69_22170.
8. 4-Hydroxy-2-oxopentanoate <=> Acetaldehyde. Acetaldehyde + Pyruvate <=> 4-Hydroxy-2-oxopentanoate (R00750, EC 4.1.3.39). Catalysed by 4-hydroxy 2-oxovalerate aldolase: BOO69_08395, BOO69_22160.
9. Acetaldehyde <=> Acetyl-CoA. Acetaldehyde + CoA + NAD+ <=> Acetyl-CoA + NADH + H+ (R00228, EC 1.2.1.10). Catalysed by acetaldehyde dehydrogenase: BOO69_22165.

[Reaction sequence 15]
1. D-Fructose 6-phosphate <=> D-Glucosamine 6-phosphate. L-Glutamine + D-Fructose 6-phosphate <=> L-Glutamate + D-Glucosamine 6-phosphate (R00768, EC 2.6.1.16). Catalysed by glutamine---fructose-6-phosphate transaminase (isomerizing): BOO69_06500.
2. D-Glucosamine 6-phosphate <=> alpha-D-Glucosamine 1-phosphate. alpha-D-Glucosamine 1-phosphate <=> D-Glucosamine 6-phosphate (R02060, EC 5.4.2.10). Catalysed by phosphoglucosamine mutase: BOO69_06010.
3. alpha-D-Glucosamine 1-phosphate <=> N-Acetyl-alpha-D-glucosamine 1-phosphate. Acetyl-CoA + alpha-D-Glucosamine 1-phosphate <=> CoA + N-Acetyl-alpha-D-glucosamine 1-phosphate (R05332, EC 2.3.1.157). Catalysed by bifunctional UDP-N-acetylglucosamine pyrophosphorylase / glucosamine-1-phosphate N-acetyltransferase: BOO69_06505.
4. N-Acetyl-alpha-D-glucosamine 1-phosphate <=> UDP-N-acetyl-alpha-D-glucosamine. UTP + N-Acetyl-alpha-D-glucosamine 1-phosphate <=> Diphosphate + UDP-N-acetyl-alpha-D-glucosamine (R00416, EC 2.7.7.23). Catalysed by bifunctional UDP-N-acetylglucosamine pyrophosphorylase / glucosamine-1-phosphate N-acetyltransferase: BOO69_06505.
5. UDP-N-acetyl-alpha-D-glucosamine <=> UDP-N-acetyl-3-(1-carboxyvinyl)-D-glucosamine. Phosphoenolpyruvate + UDP-N-acetyl-alpha-D-glucosamine <=> UDP-N-acetyl-3-(1-carboxyvinyl)-D-glucosamine + Orthophosphate (R00660, EC 2.5.1.7). Catalysed by UDP-N-acetylglucosamine 1-carboxyvinyltransferase: BOO69_14870.
6. UDP-N-acetyl-3-(1-carboxyvinyl)-D-glucosamine <=> UDP-N-acetylmuramate. UDP-N-acetylmuramate + NAD+ <=> UDP-N-acetyl-3-(1-carboxyvinyl)-D-glucosamine + NADH + H+ (R03191, EC 1.3.1.98). Catalysed by UDP-N-acetylmuramate dehydrogenase: BOO69_06225. Alternatively: UDP-N-acetylmuramate + NADP+ <=> UDP-N-acetyl-3-(1-carboxyvinyl)-D-glucosamine + NADPH + H+ (R03192, EC 1.3.1.98). Catalysed by UDP-N-acetylmuramate dehydrogenase: BOO69_06225.

[Reaction sequence 16]
1. Chorismate <=> Anthranilate. Chorismate + Ammonia <=> Anthranilate + Pyruvate + H2O (R00985, EC 4.1.3.27). Catalysed by anthranilate synthase component I: BOO69_10400; anthranilate synthase component II: BOO69_06925. Alternatively: Chorismate + L-Glutamine <=> Anthranilate + Pyruvate + L-Glutamate (R00986, EC 4.1.3.27). Catalysed by anthranilate synthase component I: BOO69_10400; anthranilate synthase component II: BOO69_06925.
2. Anthranilate <=> N-(5-Phospho-D-ribosyl)anthranilate. N-(5-Phospho-D-ribosyl)anthranilate + Diphosphate <=> Anthranilate + 5-Phospho-alpha-D-ribose 1-diphosphate (R01073, EC 2.4.2.18). Catalysed by anthranilate phosphoribosyltransferase: BOO69_06920.
3. N-(5-Phospho-D-ribosyl)anthranilate <=> 1-(2-Carboxyphenylamino)-1-deoxy-D-ribulose 5-phosphate (R03509, EC 5.3.1.24). Catalysed by phosphoribosylanthranilate isomerase: BOO69_02475.
4. 1-(2-Carboxyphenylamino)-1-deoxy-D-ribulose 5-phosphate <=> Indoleglycerol phosphate. 1-(2-Carboxyphenylamino)-1-deoxy-D-ribulose 5-phosphate <=> Indoleglycerol phosphate + CO2 + H2O (R03508, EC 4.1.1.48). Catalysed by indole-3-glycerol phosphate synthase: BOO69_06910.
5. Indoleglycerol phosphate <=> L-Tryptophan. L-Serine + Indoleglycerol phosphate <=> L-Tryptophan + D-Glyceraldehyde 3-phosphate + H2O (R02722, EC 4.2.1.20). Catalysed by tryptophan synthase alpha chain: BOO69_13400; tryptophan synthase beta chain: BOO69_13465.

[Reaction sequence 17]
1. L-Glutamate <=> N-Acetyl-L-glutamate. Acetyl-CoA + L-Glutamate <=> CoA + N-Acetyl-L-glutamate (R00259, EC 2.3.1.1). Catalysed by glutamate N-acetyltransferase / amino-acid N-acetyltransferase: BOO69_18370; N-acetylglutamate synthase: BOO69_01120.
2. N-Acetyl-L-glutamate <=> N-Acetyl-L-glutamate 5-phosphate. ATP + N-Acetyl-L-glutamate <=> ADP + N-Acetyl-L-glutamate 5-phosphate (R02649, EC 2.7.2.8). Catalysed by acetylglutamate kinase: BOO69_02190.
3. N-Acetyl-L-glutamate 5-phosphate <=> N-Acetyl-L-glutamate 5-semialdehyde. N-Acetyl-L-glutamate 5-semialdehyde + Orthophosphate + NADP+ <=> N-Acetyl-L-glutamate 5-phosphate + NADPH + H+ (R03443, EC 1.2.1.38). Catalysed by N-acetyl-gamma-glutamyl-phosphate reductase: BOO69_06835.
4. N-Acetyl-L-glutamate 5-semialdehyde <=> N-Acetylornithine. N-Acetylornithine + 2-Oxoglutarate <=> N-Acetyl-L-glutamate 5-semialdehyde + L-Glutamate (R02283, EC 2.6.1.11). Catalysed by acetylornithine/N-succinyldiaminopimelate aminotransferase: BOO69_03625.
5. N-Acetylornithine <=> L-Ornithine. N-Acetylornithine + H2O <=> Acetate + L-Ornithine (R00669, EC 3.5.1.16). Catalysed by acetylornithine deacetylase: BOO69_06450. Alternatively: N-Acetylornithine + L-Glutamate <=> L-Ornithine + N-Acetyl-L-glutamate (R02282, EC 2.3.1.35). Catalysed by glutamate N-acetyltransferase / amino-acid N-acetyltransferase: BOO69_18370.

[Reaction sequence 18]
1. Uracil <=> 5,6-Dihydrouracil. 5,6-Dihydrouracil + NAD+ <=> Uracil + NADH + H+ (R00977, EC 1.3.1.1). Catalysed by dihydropyrimidine dehydrogenase (NAD+) subunit PreT: BOO69_15430; dihydropyrimidine dehydrogenase (NAD+) subunit PreA: BOO69_15420.
2. 5,6-Dihydrouracil <=> 3-Ureidopropionate. 5,6-Dihydrouracil + H2O <=> 3-Ureidopropionate (R02269, EC 3.5.2.2). Catalysed by dihydropyrimidinase: BOO69_15395, BOO69_20375.
3. 3-Ureidopropionate <=> beta-Alanine. 3-Ureidopropionate + H2O <=> beta-Alanine + CO2 + Ammonia (R00905, EC 3.5.1.6). Catalysed by beta-ureidopropionase / N-carbamoyl-L-amino-acid hydrolase: BOO69_15405, BOO69_16275.
4. New starting compound: Thymine <=> (R)-5,6-Dihydrothymine. (R)-5,6-Dihydrothymine + NAD+ <=> Thymine + NADH + H+ (R11026, EC 1.3.1.1). Catalysed by dihydropyrimidine dehydrogenase (NAD+) subunit PreT: BOO69_15430; dihydropyrimidine dehydrogenase (NAD+) subunit PreA: BOO69_15420.
5. (R)-5,6-Dihydrothymine <=> (R)-3-Ureidoisobutyrate. (R)-5,6-Dihydrothymine + H2O <=> (R)-3-Ureidoisobutyrate (R03055, EC 3.5.2.2). Catalysed by dihydropyrimidinase: BOO69_15395, BOO69_20375.
6. (R)-3-Ureidoisobutyrate <=> (R)-3-Amino-2-methylpropanoate. (R)-3-Ureidoisobutyrate + H2O <=> (R)-3-Amino-2-methylpropanoate + CO2 + Ammonia (R04666, EC 3.5.1.6). Catalysed by beta-ureidopropionase / N-carbamoyl-L-amino-acid hydrolase: BOO69_15405, BOO69_16275.

[Reaction sequence 19 (genes listed for only part of it)]
1. Geranylgeranyl diphosphate <=> Prephytoene diphosphate. 2 Geranylgeranyl diphosphate <=> Diphosphate + Prephytoene diphosphate (R02065, EC 2.5.1.32). Catalysed by 15-cis-phytoene synthase: BOO69_10300, BOO69_19445.
2. Prephytoene diphosphate <=> 15-cis-Phytoene. Prephytoene diphosphate <=> Diphosphate + 15-cis-Phytoene (R04218, EC 2.5.1.32). Catalysed by 15-cis-phytoene synthase: BOO69_10300, BOO69_19445.
3. 15-cis-Phytoene <=> 15,9'-dicis-Phytofluene. Reaction R09653. No gene is listed for this step.
4. 15,9'-dicis-Phytofluene <=> 9,15,9'-tricis-zeta-Carotene. Reaction R09654. No gene is listed for this step.
5. 9,15,9'-tricis-zeta-Carotene <=> 9,9'-dicis-zeta-Carotene. Reaction R09655. No gene is listed for this step.
6. 9,9'-dicis-zeta-Carotene <=> 7,9,9'-tricis-Neurosporene. Reaction R09656. No gene is listed for this step.
7. 7,9,9'-tricis-Neurosporene <=> 7,9,7',9'-tetracis-Lycopene. Reaction R09658. No gene is listed for this step.
8. 7,9,7',9'-tetracis-Lycopene <=> Lycopene. Reaction R07512. No gene is listed for this step.
9. From the product of step 2: 15-cis-Phytoene <=> all-trans-Phytofluene. 15-cis-Phytoene + Acceptor <=> all-trans-Phytofluene + Reduced acceptor (R09692, EC 1.3.99.28, 1.3.99.29, 1.3.99.31). Catalysed by phytoene desaturase: BOO69_19450.
10. all-trans-Phytofluene <=> all-trans-zeta-Carotene. all-trans-Phytofluene + Acceptor <=> all-trans-zeta-Carotene + Reduced acceptor (R04787, EC 1.3.99.28, 1.3.99.29, 1.3.99.31). Catalysed by phytoene desaturase: BOO69_19450.
11. all-trans-zeta-Carotene <=> all-trans-Neurosporene. all-trans-zeta-Carotene + Reduced acceptor + Oxygen <=> all-trans-Neurosporene + 2 H2O + Acceptor (R04798, EC 1.3.99.26, 1.3.99.28, 1.3.99.31). Catalysed by phytoene desaturase: BOO69_19450.
12. all-trans-Neurosporene <=> Lycopene. all-trans-Neurosporene + Reduced acceptor + Oxygen <=> Lycopene + Acceptor + 2 H2O (R04800, EC 1.3.99.26, 1.3.99.31). Catalysed by phytoene desaturase: BOO69_19450.

This pathway is Metabolic pathways - Sulfitobacter alexandrii.
KEGG pathway suam01100
